GCA_023347275.1 (dienerlab/2026_strain_course): formaldehyde assimilation II (assimilatory RuMP Cycle)
Organism: an organism or community that the file does not name
21 reactions and 5 genes.

- ATP + Sedoheptulose7-phosphate -> H+ + ADP + Sedoheptulose 1,7-bisphosphate in the cytosol. ATP:Sedoheptulose 7-phosphate 1-phosphotransferase (EC 2.7.1.11), encoded by CP094468_1_1251 or CP094468_1_2064.
- Sedoheptulose 1,7-bisphosphate <-> Glycerone-phosphate + D-Erythrose4-phosphate in the cytosol. Sedoheptulose 1,7-bisphosphate D-glyceraldehyde-3-phosphate-lyase (EC 4.1.2.13), encoded by CP094468_1_2177 or CP094468_1_716.
- D-fructose-1,6-bisphosphate <-> Glycerone-phosphate + Glyceraldehyde3-phosphate in the cytosol. D-fructose-1,6-bisphosphate D-glyceraldehyde-3-phosphate-lyase (glycerone-phosphate-forming) (EC 4.1.2.13), encoded by CP094468_1_2177 or CP094468_1_716.
- D-fructose-1-phosphate <-> Glycerone-phosphate + D-Glyceraldehyde in the cytosol. D-Fructose 1-phosphate D-glyceraldehyde-3-phosphate-lyase (EC 4.1.2.13), encoded by CP094468_1_2177 or CP094468_1_716.
- 1,6-di-O-phosphonato-beta-D-fructofuranose <-> Glycerone-phosphate + Glyceraldehyde3-phosphate in the cytosol. beta-D-fructose-1,6-bisphosphate D-glyceraldehyde-3-phosphate-lyase (glycerone-phosphate-forming) (EC 4.1.2.13), encoded by CP094468_1_2177 or CP094468_1_716.
- Glyceraldehyde3-phosphate + Sedoheptulose7-phosphate <-> D-fructose-6-phosphate + D-Erythrose4-phosphate in the cytosol. sedoheptulose-7-phosphate:D-glyceraldehyde-3-phosphate glyceronetransferase (EC 2.2.1.2), encoded by CP094468_1_968.
- ATP + D-fructose-6-phosphate -> H+ + ADP + D-fructose-1,6-bisphosphate in the cytosol. ATP:D-fructose-6-phosphate 1-phosphotransferase (EC 2.7.1.11), encoded by CP094468_1_1251 or CP094468_1_2064.
- CTP + D-fructose-6-phosphate -> H+ + CDP + D-fructose-1,6-bisphosphate in the cytosol. CTP:D-fructose-6-phosphate 1-phosphotransferase (EC 2.7.1.11), encoded by CP094468_1_1251 or CP094468_1_2064.
- UTP + D-fructose-6-phosphate -> H+ + UDP + D-fructose-1,6-bisphosphate in the cytosol. UTP:D-fructose-6-phosphate 1-phosphotransferase (EC 2.7.1.11), encoded by CP094468_1_1251 or CP094468_1_2064.
- ITP + D-fructose-6-phosphate -> H+ + IDP + D-fructose-1,6-bisphosphate in the cytosol. ITP:D-fructose-6-phosphate 1-phosphotransferase (EC 2.7.1.11), encoded by CP094468_1_1251 or CP094468_1_2064.
- CTP + Sedoheptulose7-phosphate -> H+ + CDP + Sedoheptulose 1,7-bisphosphate in the cytosol. CTP:Sedoheptulose 7-phosphate 1-phosphotransferase (EC 2.7.1.11), encoded by CP094468_1_1251 or CP094468_1_2064.
- UTP + Sedoheptulose7-phosphate -> H+ + UDP + Sedoheptulose 1,7-bisphosphate in the cytosol. UTP:Sedoheptulose 7-phosphate 1-phosphotransferase (EC 2.7.1.11), encoded by CP094468_1_1251 or CP094468_1_2064.
- ITP + Sedoheptulose7-phosphate -> H+ + IDP + Sedoheptulose 1,7-bisphosphate in the cytosol. ITP:Sedoheptulose 7-phosphate 1-phosphotransferase (EC 2.7.1.11), encoded by CP094468_1_1251 or CP094468_1_2064.
- ATP + D-Tagatose 6-phosphate -> H+ + ADP + D-Tagatose 1,6-biphosphate in the cytosol. ATP:D-tagatose-6-phosphate 1-phosphotransferase (EC 2.7.1.11), encoded by CP094468_1_1251 or CP094468_1_2064.
- CTP + D-Tagatose 6-phosphate -> H+ + CDP + D-Tagatose 1,6-biphosphate in the cytosol. CTP:D-Tagatose 6-phosphate 1-phosphotransferase (EC 2.7.1.11), encoded by CP094468_1_1251 or CP094468_1_2064.
- UTP + D-Tagatose 6-phosphate -> H+ + UDP + D-Tagatose 1,6-biphosphate in the cytosol. UTP:D-Tagatose 6-phosphate 1-phosphotransferase (EC 2.7.1.11), encoded by CP094468_1_1251 or CP094468_1_2064.
- ITP + D-Tagatose 6-phosphate -> H+ + IDP + D-Tagatose 1,6-biphosphate in the cytosol. ITP:D-Tagatose 6-phosphate 1-phosphotransferase (EC 2.7.1.11), encoded by CP094468_1_1251 or CP094468_1_2064.
- CTP + 6-O-phosphonato-beta-D-fructofuranose -> H+ + CDP + 1,6-di-O-phosphonato-beta-D-fructofuranose in the cytosol. CTP:D-fructose-6-phosphate 1-phosphotransferase (EC 2.7.1.11), encoded by CP094468_1_1251 or CP094468_1_2064.
- UTP + 6-O-phosphonato-beta-D-fructofuranose -> H+ + UDP + 1,6-di-O-phosphonato-beta-D-fructofuranose in the cytosol. UTP:D-fructose-6-phosphate 1-phosphotransferase (EC 2.7.1.11), encoded by CP094468_1_1251 or CP094468_1_2064.
- ITP + 6-O-phosphonato-beta-D-fructofuranose -> H+ + IDP + 1,6-di-O-phosphonato-beta-D-fructofuranose in the cytosol. ITP:D-fructose-6-phosphate 1-phosphotransferase (EC 2.7.1.11), encoded by CP094468_1_1251 or CP094468_1_2064.
- ATP + 6-O-phosphonato-beta-D-fructofuranose -> H+ + ADP + 1,6-di-O-phosphonato-beta-D-fructofuranose in the cytosol. ATP:D-fructose-6-phosphate 1-phosphotransferase (EC 2.7.1.11), encoded by CP094468_1_1251 or CP094468_1_2064.